Cardiolipin Biosynthesis CL(10:0/19:0/i-20:0/25:0) (SMP0178945)

Organism: Homo sapiens
Category: Metabolic

Description:
Cardiolipin (CL) is an important component of the inner mitochondrial membrane where it constitutes about 20% of the total lipid composition. It is essential for the optimal function of numerous enzymes that are involved in mitochondrial energy metabolism (Wikipedia). Cardiolipin biosynthesis occurs mainly in the mitochondria, but there also exists an alternative synthesis route for CDP-diacylglycerol that takes place in the endoplasmic reticulum. This second route may supplement this pathway. All membrane-localized enzymes are coloured dark green in the image. First, dihydroxyacetone phosphate (or glycerone phosphate) from glycolysis is used by the cytosolic enzyme glycerol-3-phosphate dehydrogenase [NAD(+)] to synthesize sn-glycerol 3-phosphate. Second, the mitochondrial outer membrane enzyme glycerol-3-phosphate acyltransferase esterifies an acyl-group to the sn-1 position of sn-glycerol 3-phosphate to form 1-acyl-sn-glycerol 3-phosphate (lysophosphatidic acid or LPA). Third, the enzyme 1-acyl-sn-glycerol-3-phosphate acyltransferase converts LPA into phosphatidic acid (PA or 1,2-diacyl-sn-glycerol 3-phosphate) by esterifying an acyl-group to the sn-2 position of the glycerol backbone. PA is then transferred to the inner mitochondrial membrane to continue cardiolipin synthesis. Fourth, magnesium-dependent phosphatidate cytidylyltransferase catalyzes the conversion of PA into CDP-diacylglycerol. Fifth, CDP-diacylglycerol--glycerol-3-phosphate 3-phosphatidyltransferase synthesizes phosphatidylglycerophosphate (PGP). Sixth, phosphatidylglycerophosphatase and protein-tyrosine phosphatase dephosphorylates PGP to form phosphatidylglycerol (PG). Last, cardiolipin synthase catalyzes the synthesis of cardiolipin by transferring a phosphatidyl group from a second CDP-diacylglycerol to PG. It requires a divalent metal cation cofactor.

References:
PMID 16678169, PMID 21173190, PMID 22409430, PMID 18238778, PMID 16460752, PMID 24549054, PMID 7772607, PMID 14702039, PMID 17974005